Cardiolipin Biosynthesis CL(10:0(3-OH)/16:0/10:0(3-OH)/16:0) (SMP0673097)

Organism: Aeromonas media WS
Category: Metabolite Pathway / Metabolic
Propagated by homology from SMP0641353

Summary:
Phospholipids are membrane components in E. coli. The major phospholipids of E. coli are phosphatidylethanolamine, phosphatidylglycerol, and cardiolipin. All phospholipids contain sn-glycerol-3-phosphate esterified with fatty acids at the sn-1 and sn-2 positions. The reaction starts from a glycerone phosphate (dihydroxyacetone phosphate) produced in glycolysis. The glycerone phosphate is transformed into an sn-glycerol 3-phosphate (glycerol 3 phosphate) by NADPH-driven glycerol-3-phosphate dehydrogenase. sn-Glycerol 3-phosphate is transformed to a 1-acyl-sn-glycerol 3-phosphate (lysophosphatidic acid). This can be achieved by an sn-glycerol-3-phosphate acyltransferase that interacts either with a long-chain acyl-CoA or with an acyl-[acp]. The 1-acyl-sn-glycerol 3-phosphate is transformed into a 1,2-diacyl-sn-glycerol 3-phosphate (phosphatidic acid) through a 1-acylglycerol-3-phosphate O-acyltransferase. This compound is then converted into a CPD-diacylglycerol through a CTP phosphatidate cytididyltransferase. CPD-diacylglycerol can be transformed either into an L-1-phosphatidylserine or an L-1-phosphatidylglycerol-phosphate through a phosphatidylserine synthase or a phosphatidylglycerophosphate synthase, respectively. The L-1-phosphatidylserine transforms into L-1-phosphatidylethanolamine through a phosphatidylserine decarboxylase. On the other hand, L-1-phosphatidylglycerol-phosphate gets transformed into an L-1-phosphatidyl-glycerol through a phosphatidylglycerophosphatase. These 2 products combine to produce a cardiolipin and an ethanolamine. The L-1 phosphatidyl-glycerol can also interact with cardiolipin synthase resulting in a glycerol and a cardiolipin.